One subsystem of halo_keggmodel_10 (Halo-GEM), a genome-scale metabolic model of an organism that the file does not name: 18 reactions and 26 genes.

1. ATP:L-aspartate 4-phosphotransferase, EC 2.7.2.4
   ATP + L-Aspartate ⇌ ADP + 4-Phospho-L-aspartate  (system)
   Genes: g2700
   Note: Included by getKEGGModelFromOrganism (using HMMs)

2. L-Aspartate-4-semialdehyde:NADP+ oxidoreductase (phosphorylating), EC 1.2.1.11
   NADP+ + Orthophosphate + L-Aspartate 4-semialdehyde ⇌ NADPH + H+ + 4-Phospho-L-aspartate  (system)
   Genes: g3632
   Note: Included by getKEGGModelFromOrganism (using HMMs)

3. L-Homoserine:NAD+ oxidoreductase, EC 1.1.1.3
   NAD+ + L-Homoserine ⇌ NADH + H+ + L-Aspartate 4-semialdehyde  (system)
   Genes: g2405
   Note: Included by getKEGGModelFromOrganism (using HMMs)

4. L-homoserine:NADP+ oxidoreductase, EC 1.1.1.3
   NADP+ + L-Homoserine ⇌ NADPH + H+ + L-Aspartate 4-semialdehyde  (system)
   Genes: g2405
   Note: Included by getKEGGModelFromOrganism (using HMMs)

5. L-aspartate-4-semialdehyde hydro-lyase [adding pyruvate and cyclizing; (2S,4S)-4-hydroxy-2,3,4,5-tetrahydrodipicolinate-forming], EC 4.3.3.7
   Pyruvate + L-Aspartate 4-semialdehyde ⇌ H2O + (2S,4S)-4-Hydroxy-2,3,4,5-tetrahydrodipicolinate  (system)
   Genes: g1167 or g0776
   Note: Included by getKEGGModelFromOrganism (using HMMs)

6. 2,3,4,5-tetrahydrodipicolinate:NAD+ 4-oxidoreductase, EC 1.17.1.8
   H2O + NAD+ + 2,3,4,5-Tetrahydrodipicolinate ⇌ NADH + H+ + (2S,4S)-4-Hydroxy-2,3,4,5-tetrahydrodipicolinate  (system)
   Genes: g2277
   Note: Included by getKEGGModelFromOrganism (using HMMs)

7. 2,3,4,5-tetrahydrodipicolinate:NADP+ 4-oxidoreductase, EC 1.17.1.8
   H2O + NADP+ + 2,3,4,5-Tetrahydrodipicolinate ⇌ NADPH + H+ + (2S,4S)-4-Hydroxy-2,3,4,5-tetrahydrodipicolinate  (system)
   Genes: g2277
   Note: Included by getKEGGModelFromOrganism (using HMMs)

8. (1R,2S)-1-hydroxybutane-1,2,4-tricarboxylate:NAD+ oxidoreductase (decarboxylating);, EC 1.1.1.87, 1.1.1.286
   NAD+ + Homoisocitrate ⇌ NADH + CO2 + H+ + 2-Oxoadipate  (system)
   Genes: g1020
   Note: Included by getKEGGModelFromOrganism (using HMMs)

9. L-2-aminoadipate:2-oxoglutarate aminotransferase, EC 2.6.1.39
   2-Oxoglutarate + L-2-Aminoadipate ⇌ L-Glutamate + 2-Oxoadipate  (system)
   Genes: g1449 or g2826 or g1584 or g1445 or g1229 or g1463
   Note: Included by getKEGGModelFromOrganism (using HMMs)

10. N-Succinyl-L-2,6-diaminoheptanedioate:2-oxoglutarate amino-transferase, EC 2.6.1.17
   2-Oxoglutarate + N-Succinyl-LL-2,6-diaminoheptanedioate ⇌ L-Glutamate + N-Succinyl-2-L-amino-6-oxoheptanedioate  (system)
   Genes: g2456 or g2840 or g2210
   Note: Included by getKEGGModelFromOrganism (using HMMs)

11. Succinyl-CoA:2,3,4,5-tetrahydropyridine-2,6-dicarboxylate N-succinyltransferase, EC 2.3.1.117
   H2O + Succinyl-CoA + 2,3,4,5-Tetrahydrodipicolinate ⇌ CoA + N-Succinyl-2-L-amino-6-oxoheptanedioate  (system)
   Genes: g2454
   Note: Included by getKEGGModelFromOrganism (using HMMs)

12. N-Succinyl-LL-2,6-diaminoheptanedioate amidohydrolase, EC 3.5.1.18
   H2O + N-Succinyl-LL-2,6-diaminoheptanedioate ⇌ Succinate + LL-2,6-Diaminoheptanedioate  (system)
   Genes: g2453 or g2207
   Note: Included by getKEGGModelFromOrganism (using HMMs)

13. LL-2,6-Diaminoheptanedioate 2-epimerase, EC 5.1.1.7
   LL-2,6-Diaminoheptanedioate ⇌ meso-2,6-Diaminoheptanedioate  (system)
   Genes: g1806
   Note: Included by getKEGGModelFromOrganism (using HMMs)

14. meso-2,6-diaminoheptanedioate carboxy-lyase (L-lysine-forming), EC 4.1.1.20
   meso-2,6-Diaminoheptanedioate ⇌ CO2 + L-Lysine  (system)
   Genes: g1807
   Note: Included by getKEGGModelFromOrganism (using HMMs)

15. UDP-N-acetylmuramoyl-L-alanyl-D-glutamate:(L)-meso-2,6-diaminoheptanedioate gamma-ligase (ADP-forming);, EC 6.3.2.13
   ATP + meso-2,6-Diaminoheptanedioate + UDP-N-acetylmuramoyl-L-alanyl-D-glutamate → ADP + Orthophosphate + UDP-N-acetylmuramoyl-L-alanyl-gamma-D-glutamyl-meso-2,6-diaminopimelate  (system)
   Genes: g0360 or g0359
   Note: Included by getKEGGModelFromOrganism (using HMMs)

16. UDP-N-acetylmuramoyl-L-alanyl-D-glutamyl-meso-2,6-diaminoheptanedioate:D-alanyl-D-alanine ligase(ADP-forming), EC 6.3.2.10
   ATP + D-Alanyl-D-alanine + UDP-N-acetylmuramoyl-L-alanyl-gamma-D-glutamyl-meso-2,6-diaminopimelate → ADP + Orthophosphate + UDP-N-acetylmuramoyl-L-alanyl-D-glutamyl-6-carboxy-L-lysyl-D-alanyl-D-alanine  (system)
   Genes: g0360 or g0359 or g0673
   Note: Included by getKEGGModelFromOrganism (using HMMs)

17. Acetyl-CoA:L-2,3,4,5-tetrahydrodipicolinate N2-acetyltransferase, EC 2.3.1.89, 2.3.1.-
   H2O + Acetyl-CoA + 2,3,4,5-Tetrahydrodipicolinate ⇌ CoA + N-Acetyl-L-2-amino-6-oxopimelate  (system)
   Genes: g0565 or g1625
   Note: Included by getKEGGModelFromOrganism (using HMMs)

18. L-pyrrolysine synthase
   (2R,3R)-3-Methylglutamyl-5-semialdehyde-N6-lysine ⇌ H2O + L-Pyrrolysine  (system)
   Note: Included by getKEGGModelFromOrganism (using HMMs). Spontaneous reaction

Subsystem: Lysine biosynthesis